Cardiolipin Biosynthesis CL(i-14:0/i-17:0/21:0/i-22:0) (SMP0458309)

Organism: Homo sapiens
Category: Metabolite Pathway / Metabolic

Description
Cardiolipin (CL) is an important component of the inner mitochondrial membrane where it constitutes about 20% of the total lipid composition. It is essential for the optimal function of numerous enzymes that are involved in mitochondrial energy metabolism (Wikipedia). Cardiolipin biosynthesis occurs mainly in the mitochondria, but there also exists an alternative synthesis route for CDP-diacylglycerol that takes place in the endoplasmic reticulum. This second route may supplement this pathway. All membrane-localized enzymes are coloured dark green in the image. First, dihydroxyacetone phosphate (or glycerone phosphate) from glycolysis is used by the cytosolic enzyme glycerol-3-phosphate dehydrogenase [NAD(+)] to synthesize sn-glycerol 3-phosphate. Second, the mitochondrial outer membrane enzyme glycerol-3-phosphate acyltransferase esterifies an acyl-group to the sn-1 position of sn-glycerol 3-phosphate to form 1-acyl-sn-glycerol 3-phosphate (lysophosphatidic acid or LPA). Third, the enzyme 1-acyl-sn-glycerol-3-phosphate acyltransferase converts LPA into phosphatidic acid (PA or 1,2-diacyl-sn-glycerol 3-phosphate) by esterifying an acyl-group to the sn-2 position of the glycerol backbone. PA is then transferred to the inner mitochondrial membrane to continue cardiolipin synthesis. Fourth, magnesium-dependent phosphatidate cytidylyltransferase catalyzes the conversion of PA into CDP-diacylglycerol. Fifth, CDP-diacylglycerol--glycerol-3-phosphate 3-phosphatidyltransferase synthesizes phosphatidylglycerophosphate (PGP). Sixth, phosphatidylglycerophosphatase and protein-tyrosine phosphatase dephosphorylates PGP to form phosphatidylglycerol (PG). Last, cardiolipin synthase catalyzes the synthesis of cardiolipin by transferring a phosphatidyl group from a second CDP-diacylglycerol to PG. It requires a divalent metal cation cofactor.

Reactions among these elements
1. Dihydroxyacetone phosphate + NADH => Glycerol 3-phosphate + NAD; enzyme: Glycerol-3-phosphate dehydrogenase [NAD(+)], cytoplasmic (GPD1)
2. Isotetradecanoyl-CoA + Glycerol 3-phosphate => Coenzyme A + LysoPA(i-14:0/0:0); enzyme: Glycerol-3-phosphate acyltransferase (GPAM)
3. LysoPA(i-14:0/0:0) + Isoheptadecanoyl-CoA => PA(i-14:0/i-17:0) + Coenzyme A; enzyme: 1-Acyl-sn-glycerol-3-phosphate acyltransferase epsilon (AGPAT5)
4. Cytidine triphosphate + PA(i-14:0/i-17:0) => Pyrophosphate + CDP-DG(i-14:0/i-17:0); enzyme: Phosphatidate cytidylyltransferase 2 (CDS2)
5. CDP-DG(i-14:0/i-17:0) + Glycerol 3-phosphate => PGP(i-14:0/i-17:0) + Cytidine monophosphate; enzyme: CDP-diacylglycerol--glycerol-3-phosphate 3-phosphatidyltransferase, mitochondrial (PGS1)

Proteins
Glycerol-3-phosphate dehydrogenase [NAD(+)], cytoplasmic (GPD1, P21695); 1-Acyl-sn-glycerol-3-phosphate acyltransferase epsilon (AGPAT5, Q9NUQ2); Phosphatidate cytidylyltransferase 2 (CDS2, O95674); CDP-diacylglycerol--glycerol-3-phosphate 3-phosphatidyltransferase, mitochondrial (PGS1, Q32NB8); Phosphatidylglycerophosphatase and protein-tyrosine phosphatase 1 (PTPMT1, Q8WUK0); Cardiolipin synthase (CRLS1, Q9UJA2); Glycerol-3-phosphate acyltransferase

Genes in the diagram
GPAM

Metabolites
CDP-DG(i-14:0/i-17:0); Coenzyme A; Cytidine monophosphate; Cytidine triphosphate; Dihydroxyacetone phosphate; Glycerol 3-phosphate; Hydrogen Ion; Isoheptadecanoyl-CoA; Isotetradecanoyl-CoA; LysoPA(i-14:0/0:0); NAD; NADH; PA(i-14:0/i-17:0); PG(16:0/16:0); PGP(i-14:0/i-17:0); Phosphate; Pyrophosphate; Water

References
PMID 16678169, PMID 21173190, PMID 22409430, PMID 16460752, PMID 24549054, PMID 7772607, PMID 14702039, PMID 17974005